One subsystem of Saccha (anicetdji/metabolic-modelling), a genome-scale metabolic model of Escherichia coli str. K-12 substr. MG1655: 248 reactions and 26 genes (part 1 of 2).
The model file names no subsystems; reactions are grouped by the subsystem or pathway that their identifiers have in BiGG, VMH, KEGG or MetaCyc, so a group may be only a fragment of its pathway.

- Dodecanoyl-ACP (n-C12:0ACP) + H+ + Phosphate -> Acyl carrier protein + Dodecanoly-phosphate (n-C12:0) in the cytosol. Acyl-(acyl carrier protein):phosphate acyltransferase (C12:0), encoded by acpP [b1094] and plsX [b1090].
- Dodecanoly-phosphate (n-C12:0) + Glycerol 3-phosphate -> 1-dodecanoyl-sn-glycerol 3-phosphate + H+ + Phosphate in the cytosol. Acyl-phosphate:glycerol-3-phosphate acyltransferase (C12:0), encoded by plsY [b3059].
- 1-dodecanoyl-sn-glycerol 3-phosphate + Dodecanoyl-ACP (n-C12:0ACP) -> Acyl carrier protein + 1,2-didodecanoyl-sn-glycerol 3-phosphate in the cytosol. 1-tetradecanoyl-sn-glycerol 3-phosphate O-acyltransferase (n-C12:0) (EC 2.3.1.51), encoded by plsC [b3018].
- CTP + H+ + 1,2-didodecanoyl-sn-glycerol 3-phosphate -> CDP-1,2-didodecanoylglycerol + Diphosphate in the cytosol. CDP-diacylglycerol synthetase (n-C12:0) (EC 2.7.7.41), encoded by cdsA [b0175].
- CDP-1,2-didodecanoylglycerol + H2O -> CMP + 2 H+ + 1,2-didodecanoyl-sn-glycerol 3-phosphate in the cytosol. CDP-Diacylglycerol pyrophostatase (n-C12:0) (EC 3.6.1.26), encoded by cdh [b3918].
- H2O + 1,2-didodecanoyl-sn-glycerol 3-phosphate -> 1,2-Diacyl-sn-glycerol (didodecanoyl, n-C12:0) + Phosphate in the cytosol. Phosphatidate phosphatase (n-C12:0), encoded by pgpB [b1278].
- 1,2-Diacyl-sn-glycerol (didodecanoyl, n-C12:0) + ATP -> ADP + H+ + 1,2-didodecanoyl-sn-glycerol 3-phosphate in the cytosol. Diacylglycerol kinase (n-C12:0), encoded by dgkA [b4042].
- CDP-1,2-didodecanoylglycerol + Glycerol 3-phosphate -> CMP + H+ + Phosphatidylglycerophosphate (didodecanoyl, n-C12:0) in the cytosol. Phosphatidylglycerol synthase (n-C12:0) (EC 2.7.8.5), encoded by pgsA [b1912].
- H2O + Phosphatidylglycerophosphate (didodecanoyl, n-C12:0) -> Phosphatidylglycerol (didodecanoyl, n-C12:0) + Phosphate in the cytosol. Phosphatidylglycerol phosphate phosphatase (n-C14:0) (EC 3.1.3.27), encoded by pgpA [b0418] or pgpB [b1278].
- 2-Acyl-sn-glycero-3-phosphoethanolamine (n-C12:0) + Phosphatidylglycerol (didodecanoyl, n-C12:0) -> Acyl phosphatidylglycerol (n-C12:0) + Sn-Glycero-3-phosphoethanolamine in the cytosol. Lysophospholipase L2 (acyltransferase, 2-acyl-glycerophosphoethanolamine, n-C12:0), encoded by pldB [b3825].
- Sn-Glycero-3-phosphoethanolamine + H2O -> Ethanolamine + Glycerol 3-phosphate + H+ in the cytosol. Glycerophosphodiester phosphodiesterase (Glycerophosphoethanolamine) (EC 3.1.4.2, 3.1.4.46), encoded by ugpQ [b3449].
- Glycerol 3-phosphate + Tetradecanoyl-phosphate (n-C14:0) -> 1-tetradecanoyl-sn-glycerol 3-phosphate + H+ + Phosphate in the cytosol. Acyl-phosphate:glycerol-3-phosphate acyltransferase (C14:0), encoded by plsY [b3059].
- 1-tetradecanoyl-sn-glycerol 3-phosphate + Myristoyl-ACP (n-C14:0ACP) -> Acyl carrier protein + 1,2-ditetradecanoyl-sn-glycerol 3-phosphate in the cytosol. 1-tetradecanoyl-sn-glycerol 3-phosphate O-acyltransferase (n-C14:0) (EC 2.3.1.51), encoded by plsC [b3018].
- CTP + H+ + 1,2-ditetradecanoyl-sn-glycerol 3-phosphate -> CDP-1,2-ditetradecanoylglycerol + Diphosphate in the cytosol. CDP-diacylglycerol synthetase (n-C14:0) (EC 2.7.7.41), encoded by cdsA [b0175].
- CDP-1,2-ditetradecanoylglycerol + H2O -> CMP + 2 H+ + 1,2-ditetradecanoyl-sn-glycerol 3-phosphate in the cytosol. CDP-Diacylglycerol pyrophostatase (n-C14:0) (EC 3.6.1.26), encoded by cdh [b3918].
- H2O + 1,2-ditetradecanoyl-sn-glycerol 3-phosphate -> 1,2-Diacyl-sn-glycerol (ditetradecanoyl, n-C14:0) + Phosphate in the cytosol. Phosphatidate phosphatase (n-C14:0), encoded by pgpB [b1278].
- 1,2-Diacyl-sn-glycerol (ditetradecanoyl, n-C14:0) + ATP -> ADP + H+ + 1,2-ditetradecanoyl-sn-glycerol 3-phosphate in the cytosol. Diacylglycerol kinase (n-C14:0), encoded by dgkA [b4042].
- CDP-1,2-ditetradecanoylglycerol + Glycerol 3-phosphate -> CMP + H+ + Phosphatidylglycerophosphate (ditetradecanoyl, n-C14:0) in the cytosol. Phosphatidylglycerol synthase (n-C14:0), encoded by pgsA [b1912].
- H2O + Phosphatidylglycerophosphate (ditetradecanoyl, n-C14:0) -> Phosphatidylglycerol (ditetradecanoyl, n-C14:0) + Phosphate in the cytosol. Phosphatidylglycerol phosphate phosphatase (n-C14:0), encoded by pgpA [b0418] or pgpB [b1278].
- 2-Acyl-sn-glycero-3-phosphoethanolamine (n-C14:0) + Phosphatidylglycerol (ditetradecanoyl, n-C14:0) -> Acyl phosphatidylglycerol (n-C14:0) + Sn-Glycero-3-phosphoethanolamine in the cytosol. Lysophospholipase L2 (acyltransferase, 2-acyl-glycerophosphoethanolamine, n-C14:0), encoded by pldB [b3825].
- 2-Acyl-sn-glycero-3-phosphoglycerol (n-C14:0) + Phosphatidylglycerol (ditetradecanoyl, n-C14:0) -> Acyl phosphatidylglycerol (n-C14:0) + Glycerophosphoglycerol in the cytosol. Lysophospholipase L2 (acyltransferase, 2-acyl-glycerophosphoglycerol, n-C14:0), encoded by pldB [b3825].
- Glycerophosphoglycerol + H2O -> Glycerol 3-phosphate + Glycerol + H+ in the cytosol. Glycerophosphodiester phosphodiesterase (Glycerophosphoglycerol) (EC 3.1.4.46), encoded by ugpQ [b3449].
- Glycerol 3-phosphate + Tetradecanoyl-phosphate (n-C14:1) -> 1-tetradec-7-enoyl-sn-glycerol 3-phosphate + H+ + Phosphate in the cytosol. Acyl-phosphate:glycerol-3-phosphate acyltransferase (C14:1), encoded by plsY [b3059].
- 1-tetradec-7-enoyl-sn-glycerol 3-phosphate + Cis-tetradec-7-enoyl-[acyl-carrier protein] (n-C14:1) -> Acyl carrier protein + 1,2-ditetradec-7-enoyl-sn-glycerol 3-phosphate in the cytosol. 1-tetradec-7-enoyl-sn-glycerol 3-phosphate O-acyltransferase (n-C14:1) (EC 2.3.1.51), encoded by plsC [b3018].
- CTP + H+ + 1,2-ditetradec-7-enoyl-sn-glycerol 3-phosphate -> CDP-1,2-ditetradec-7-enoylglycerol + Diphosphate in the cytosol. CDP-diacylglycerol synthetase (n-C14:1) (EC 2.7.7.41), encoded by cdsA [b0175].
- CDP-1,2-ditetradec-7-enoylglycerol + H2O -> CMP + 2 H+ + 1,2-ditetradec-7-enoyl-sn-glycerol 3-phosphate in the cytosol. CDP-Diacylglycerol pyrophostatase (n-C14:1) (EC 3.6.1.26), encoded by cdh [b3918].
- H2O + 1,2-ditetradec-7-enoyl-sn-glycerol 3-phosphate -> 1,2-Diacyl-sn-glycerol (ditetradec-7-enoyl, n-C14:1) + Phosphate in the cytosol. Phosphatidate phosphatase (n-C14:1), encoded by pgpB [b1278].
- 1,2-Diacyl-sn-glycerol (ditetradec-7-enoyl, n-C14:1) + ATP -> ADP + H+ + 1,2-ditetradec-7-enoyl-sn-glycerol 3-phosphate in the cytosol. Diacylglycerol kinase (n-C14:1), encoded by dgkA [b4042].
- CDP-1,2-ditetradec-7-enoylglycerol + Glycerol 3-phosphate -> CMP + H+ + Phosphatidylglycerophosphate (ditetradec-7-enoyl, n-C14:1) in the cytosol. Phosphatidylglycerol synthase (n-C14:1), encoded by pgsA [b1912].
- H2O + Phosphatidylglycerophosphate (ditetradec-7-enoyl, n-C14:1) -> Phosphatidylglycerol (ditetradec-7-enoyl, n-C14:1) + Phosphate in the cytosol. Phosphatidylglycerol phosphate phosphatase (n-C14:1), encoded by pgpA [b0418] or pgpB [b1278].
- 2-Acyl-sn-glycero-3-phosphoethanolamine (n-C14:1) + Phosphatidylglycerol (ditetradec-7-enoyl, n-C14:1) -> Acyl phosphatidylglycerol (n-C14:1) + Sn-Glycero-3-phosphoethanolamine in the cytosol. Lysophospholipase L2 (acyltransferase, 2-acyl-glycerophosphoethanolamine, n-C14:1), encoded by pldB [b3825].
- 2-Acyl-sn-glycero-3-phosphoglycerol (n-C14:1) + Phosphatidylglycerol (ditetradec-7-enoyl, n-C14:1) -> Acyl phosphatidylglycerol (n-C14:1) + Glycerophosphoglycerol in the cytosol. Lysophospholipase L2 (acyltransferase, 2-acyl-glycerophosphoglycerol, n-C14:1), encoded by pldB [b3825].
- CDP-1,2-ditetradec-7-enoylglycerol + L-Serine -> CMP + H+ + Phosphatidylserine (ditetradec-7-enoyl, n-C14:1) in the cytosol. Phosphatidylserine syntase (n-C14:1), encoded by pssA [b2585].
- H+ + Phosphatidylserine (ditetradec-7-enoyl, n-C14:1) -> CO2 + Phosphatidylethanolamine (ditetradec-7-enoyl, n-C14:1) in the cytosol. Phosphatidylserine decarboxylase (n-C14:1), encoded by psd [b4160].
- Glycerol 3-phosphate + Hexadecanoyl-phosphate (n-C16:0) -> 1-hexadecanoyl-sn-glycerol 3-phosphate + H+ + Phosphate in the cytosol. Acyl-phosphate:glycerol-3-phosphate acyltransferase (C16:0), encoded by plsY [b3059].
- 1-hexadecanoyl-sn-glycerol 3-phosphate + Palmitoyl-ACP (n-C16:0ACP) -> Acyl carrier protein + 1,2-dihexadecanoyl-sn-glycerol 3-phosphate in the cytosol. 1-hexadecanoyl-sn-glycerol 3-phosphate O-acyltransferase (n-C16:0) (EC 2.3.1.51), encoded by plsC [b3018].
- CTP + H+ + 1,2-dihexadecanoyl-sn-glycerol 3-phosphate -> CDP-1,2-dihexadecanoylglycerol + Diphosphate in the cytosol. CDP-diacylglycerol synthetase (n-C16:0) (EC 2.7.7.41), encoded by cdsA [b0175].
- CDP-1,2-dihexadecanoylglycerol + H2O -> CMP + 2 H+ + 1,2-dihexadecanoyl-sn-glycerol 3-phosphate in the cytosol. CDP-Diacylglycerol pyrophostatase (n-C16:0) (EC 3.6.1.26), encoded by cdh [b3918].
- H2O + 1,2-dihexadecanoyl-sn-glycerol 3-phosphate -> 1,2-Diacyl-sn-glycerol (dihexadecanoyl, n-C16:0) + Phosphate in the cytosol. Phosphatidate phosphatase (n-C16:0) (EC 3.1.3.4), encoded by pgpB [b1278].
- 1,2-Diacyl-sn-glycerol (dihexadecanoyl, n-C16:0) + ATP -> ADP + H+ + 1,2-dihexadecanoyl-sn-glycerol 3-phosphate in the cytosol. Diacylglycerol kinase (n-C16:0) (EC 2.7.1.107), encoded by dgkA [b4042].
- CDP-1,2-dihexadecanoylglycerol + Glycerol 3-phosphate -> CMP + H+ + Phosphatidylglycerophosphate (dihexadecanoyl, n-C16:0) in the cytosol. Phosphatidylglycerol synthase (n-C16:0) (EC 2.7.8.5), encoded by pgsA [b1912].
- H2O + Phosphatidylglycerophosphate (dihexadecanoyl, n-C16:0) -> Phosphatidylglycerol (dihexadecanoyl, n-C16:0) + Phosphate in the cytosol. Phosphatidylglycerol phosphate phosphatase (n-C16:0) (EC 3.1.3.27), encoded by pgpA [b0418] or pgpB [b1278].
- 2-Acyl-sn-glycero-3-phosphoethanolamine (n-C16:0) + Phosphatidylglycerol (dihexadecanoyl, n-C16:0) -> Acyl phosphatidylglycerol (n-C16:0) + Sn-Glycero-3-phosphoethanolamine in the cytosol. Lysophospholipase L2 (acyltransferase, 2-acyl-glycerophosphoethanolamine, n-C16:0), encoded by pldB [b3825].
- 2-Acyl-sn-glycero-3-phosphoglycerol (n-C16:0) + Phosphatidylglycerol (dihexadecanoyl, n-C16:0) -> Acyl phosphatidylglycerol (n-C16:0) + Glycerophosphoglycerol in the cytosol. Lysophospholipase L2 (acyltransferase, 2-acyl-glycerophosphoglycerol, n-C16:0), encoded by pldB [b3825].
- CDP-1,2-dihexadecanoylglycerol + L-Serine -> CMP + H+ + Phosphatidylserine (dihexadecanoyl, n-C16:0) in the cytosol. Phosphatidylserine syntase (n-C16:0) (EC 2.7.8.8), encoded by pssA [b2585].
- H+ + Phosphatidylserine (dihexadecanoyl, n-C16:0) -> CO2 + Phosphatidylethanolamine (dihexadecanoyl, n-C16:0) in the cytosol. Phosphatidylserine decarboxylase (n-C16:0) (EC 4.1.1.65), encoded by psd [b4160].
- Glycerol 3-phosphate + Hexadecanoyl-phosphate (n-C16:1) -> 1-hexadec-9-enoyl-sn-glycerol 3-phosphate + H+ + Phosphate in the cytosol. Acyl-phosphate:glycerol-3-phosphate acyltransferase (C16:1), encoded by plsY [b3059].
- 1-hexadec-9-enoyl-sn-glycerol 3-phosphate + Cis-hexadec-9-enoyl-[acyl-carrier protein] (n-C16:1) -> Acyl carrier protein + 1,2-dihexadec-9-enoyl-sn-glycerol 3-phosphate in the cytosol. 1-hexadec-7-enoyl-sn-glycerol 3-phosphate O-acyltransferase (n-C16:1) (EC 2.3.1.51), encoded by plsC [b3018].
- CTP + H+ + 1,2-dihexadec-9-enoyl-sn-glycerol 3-phosphate -> CDP-1,2-dihexadec-9-enoylglycerol + Diphosphate in the cytosol. CDP-diacylglycerol synthetase (n-C16:1) (EC 2.7.7.41), encoded by cdsA [b0175].
- CDP-1,2-dihexadec-9-enoylglycerol + H2O -> CMP + 2 H+ + 1,2-dihexadec-9-enoyl-sn-glycerol 3-phosphate in the cytosol. CDP-Diacylglycerol pyrophostatase (n-C16:1) (EC 3.6.1.26), encoded by cdh [b3918].
- H2O + 1,2-dihexadec-9-enoyl-sn-glycerol 3-phosphate -> 1,2-Diacyl-sn-glycerol (dihexadec-9-enoyl, n-C16:1) + Phosphate in the cytosol. Phosphatidate phosphatase (n-C16:1), encoded by pgpB [b1278].
- 1,2-Diacyl-sn-glycerol (dihexadec-9-enoyl, n-C16:1) + ATP -> ADP + H+ + 1,2-dihexadec-9-enoyl-sn-glycerol 3-phosphate in the cytosol. Diacylglycerol kinase (n-C16:1), encoded by dgkA [b4042].
- CDP-1,2-dihexadec-9-enoylglycerol + Glycerol 3-phosphate -> CMP + H+ + Phosphatidylglycerophosphate (dihexadec-9-enoyl, n-C16:1) in the cytosol. Phosphatidylglycerol synthase (n-C16:1) (EC 2.7.8.5), encoded by pgsA [b1912].
- H2O + Phosphatidylglycerophosphate (dihexadec-9-enoyl, n-C16:1) -> Phosphatidylglycerol (dihexadec-9-enoyl, n-C16:1) + Phosphate in the cytosol. Phosphatidylglycerol phosphate phosphatase (n-C16:1) (EC 3.1.3.27), encoded by pgpA [b0418] or pgpB [b1278].
- 2 S-Adenosyl-L-methionine + Phosphatidylglycerol (dihexadec-9-enoyl, n-C16:1) -> 2 S-Adenosyl-L-homocysteine + Cyclopropane phosphatidylglycerol (dihexadec-9,10-cyclo-anoyl, n-C16:0 cyclo) + 2 H+ in the cytosol. Cyclopropane fatty acid synthase (Phosphatidylglycerol, n-C16:0) (EC 2.1.1.79), encoded by cfa [b1661].
- 2-Acyl-sn-glycero-3-phosphoethanolamine (n-C16:1) + Phosphatidylglycerol (dihexadec-9-enoyl, n-C16:1) -> Acyl phosphatidylglycerol (n-C16:1) + Sn-Glycero-3-phosphoethanolamine in the cytosol. Lysophospholipase L2 (acyltransferase, 2-acyl-glycerophosphoethanolamine, n-C16:1), encoded by pldB [b3825].
- 2-Acyl-sn-glycero-3-phosphoglycerol (n-C16:1) + Phosphatidylglycerol (dihexadec-9-enoyl, n-C16:1) -> Acyl phosphatidylglycerol (n-C16:1) + Glycerophosphoglycerol in the cytosol. Lysophospholipase L2 (acyltransferase, 2-acyl-glycerophosphoglycerol, n-C16:1), encoded by pldB [b3825].
- CDP-1,2-dihexadec-9-enoylglycerol + L-Serine -> CMP + H+ + Phosphatidylserine (dihexadec-9-enoyl, n-C16:1) in the cytosol. Phosphatidylserine syntase (n-C16:1) (EC 2.7.8.8), encoded by pssA [b2585].
- H+ + Phosphatidylserine (dihexadec-9-enoyl, n-C16:1) -> CO2 + Phosphatidylethanolamine (dihexadec-9enoyl, n-C16:1) in the cytosol. Phosphatidylserine decarboxylase (n-C16:1) (EC 4.1.1.65), encoded by psd [b4160].
- 2 S-Adenosyl-L-methionine + Phosphatidylethanolamine (dihexadec-9enoyl, n-C16:1) -> 2 S-Adenosyl-L-homocysteine + Cyclopropane phosphatidylethanolamine (dihexadec-9,10-cyclo-anoyl, n-C16:0 cyclo) + 2 H+ in the cytosol. Cyclopropane fatty acid synthase (Phosphatidylethanolamine, n-C16:0) (EC 2.1.1.79), encoded by cfa [b1661].
- Glycerol 3-phosphate + Octadecanoyl-phosphate (n-C18:0) -> 1-octadecanoyl-sn-glycerol 3-phosphate + H+ + Phosphate in the cytosol. Acyl-phosphate:glycerol-3-phosphate acyltransferase (C18:0), encoded by plsY [b3059].
- 1-octadecanoyl-sn-glycerol 3-phosphate + Octadecanoyl-ACP (n-C18:0ACP) -> Acyl carrier protein + 1,2-dioctadecanoyl-sn-glycerol 3-phosphate in the cytosol. 1-octadecanoyl-sn-glycerol 3-phosphate O-acyltransferase (n-C18:0) (EC 2.3.1.51), encoded by plsC [b3018].
- CTP + H+ + 1,2-dioctadecanoyl-sn-glycerol 3-phosphate -> CDP-1,2-dioctadecanoylglycerol + Diphosphate in the cytosol. CDP-diacylglycerol synthetase (n-C18:0) (EC 2.7.7.41), encoded by cdsA [b0175].
- CDP-1,2-dioctadecanoylglycerol + H2O -> CMP + 2 H+ + 1,2-dioctadecanoyl-sn-glycerol 3-phosphate in the cytosol. CDP-Diacylglycerol pyrophostatase (n-C18:0) (EC 3.6.1.26), encoded by cdh [b3918].
- H2O + 1,2-dioctadecanoyl-sn-glycerol 3-phosphate -> 1,2-Diacyl-sn-glycerol (dioctadecanoyl, n-C18:0) + Phosphate in the cytosol. Phosphatidate phosphatase (n-C18:0), encoded by pgpB [b1278].
- 1,2-Diacyl-sn-glycerol (dioctadecanoyl, n-C18:0) + ATP -> ADP + H+ + 1,2-dioctadecanoyl-sn-glycerol 3-phosphate in the cytosol. Diacylglycerol kinase (n-C18:0), encoded by dgkA [b4042].
- CDP-1,2-dioctadecanoylglycerol + Glycerol 3-phosphate -> CMP + H+ + Phosphatidylglycerophosphate (dioctadecanoyl, n-C18:0) in the cytosol. Phosphatidylglycerol synthase (n-C18:0) (EC 2.7.8.5), encoded by pgsA [b1912].
- H2O + Phosphatidylglycerophosphate (dioctadecanoyl, n-C18:0) -> Phosphatidylglycerol (dioctadecanoyl, n-C18:0) + Phosphate in the cytosol. Phosphatidylglycerol phosphate phosphatase (n-C18:0) (EC 3.1.3.27), encoded by pgpA [b0418] or pgpB [b1278].
- 2-Acyl-sn-glycero-3-phosphoethanolamine (n-C18:0) + Phosphatidylglycerol (dioctadecanoyl, n-C18:0) -> Acyl phosphatidylglycerol (n-C18:0) + Sn-Glycero-3-phosphoethanolamine in the cytosol. Lysophospholipase L2 (acyltransferase, 2-acyl-glycerophosphoethanolamine, n-C18:0), encoded by pldB [b3825].
- 2-Acyl-sn-glycero-3-phosphoglycerol (n-C18:0) + Phosphatidylglycerol (dioctadecanoyl, n-C18:0) -> Acyl phosphatidylglycerol (n-C18:0) + Glycerophosphoglycerol in the cytosol. Lysophospholipase L2 (acyltransferase, 2-acyl-glycerophosphoglycerol, n-C18:0), encoded by pldB [b3825].
- CDP-1,2-dioctadecanoylglycerol + L-Serine -> CMP + H+ + Phosphatidylserine (dioctadecanoyl, n-C18:0) in the cytosol. Phosphatidylserine syntase (n-C18:0) (EC 2.7.8.8), encoded by pssA [b2585].
- H+ + Phosphatidylserine (dioctadecanoyl, n-C18:0) -> CO2 + Phosphatidylethanolamine (dioctadecanoyl, n-C18:0) in the cytosol. Phosphatidylserine decarboxylase (n-C18:0) (EC 4.1.1.65), encoded by psd [b4160].
- Glycerol 3-phosphate + Octadecanoyl-phosphate (n-C18:1) -> 1-octadec-11-enoyl-sn-glycerol 3-phosphate + H+ + Phosphate in the cytosol. Acyl-phosphate:glycerol-3-phosphate acyltransferase (C18:1), encoded by plsY [b3059].
- 1-octadec-11-enoyl-sn-glycerol 3-phosphate + Cis-octadec-11-enoyl-[acyl-carrier protein] (n-C18:1) -> Acyl carrier protein + 1,2-dioctadec-11-enoyl-sn-glycerol 3-phosphate in the cytosol. 1-octadec-7-enoyl-sn-glycerol 3-phosphate O-acyltransferase (n-C18:1) (EC 2.3.1.51), encoded by plsC [b3018].
- CTP + H+ + 1,2-dioctadec-11-enoyl-sn-glycerol 3-phosphate -> CDP-1,2-dioctadec-11-enoylglycerol + Diphosphate in the cytosol. CDP-diacylglycerol synthetase (n-C18:1) (EC 2.7.7.41), encoded by cdsA [b0175].
- CDP-1,2-dioctadec-11-enoylglycerol + H2O -> CMP + 2 H+ + 1,2-dioctadec-11-enoyl-sn-glycerol 3-phosphate in the cytosol. CDP-Diacylglycerol pyrophostatase (n-C18:1) (EC 3.6.1.26), encoded by cdh [b3918].
- H2O + 1,2-dioctadec-11-enoyl-sn-glycerol 3-phosphate -> 1,2-Diacyl-sn-glycerol (dioctadec-11-enoyl, n-C18:1) + Phosphate in the cytosol. Phosphatidate phosphatase (n-C18:1), encoded by pgpB [b1278].
- 1,2-Diacyl-sn-glycerol (dioctadec-11-enoyl, n-C18:1) + ATP -> ADP + H+ + 1,2-dioctadec-11-enoyl-sn-glycerol 3-phosphate in the cytosol. Diacylglycerol kinase (n-C18:1), encoded by dgkA [b4042].
- CDP-1,2-dioctadec-11-enoylglycerol + Glycerol 3-phosphate -> CMP + H+ + Phosphatidylglycerophosphate (dioctadec-11-enoyl, n-C18:1) in the cytosol. Phosphatidylglycerol synthase (n-C18:1) (EC 2.7.8.5), encoded by pgsA [b1912].
- H2O + Phosphatidylglycerophosphate (dioctadec-11-enoyl, n-C18:1) -> Phosphatidylglycerol (dioctadec-11-enoyl, n-C18:1) + Phosphate in the cytosol. Phosphatidylglycerol phosphate phosphatase (n-C18:1) (EC 3.1.3.27), encoded by pgpB [b1278] or pgpA [b0418].
- 2 S-Adenosyl-L-methionine + Phosphatidylglycerol (dioctadec-11-enoyl, n-C18:1) -> 2 S-Adenosyl-L-homocysteine + Cyclopropane phosphatidylglycerol (dioctadec-11,12-cyclo-anoyl, n-C18:0 cyclo) + 2 H+ in the cytosol. Cyclopropane fatty acid synthase (Phosphatidylglycerol, n-C18:0) (EC 2.1.1.79), encoded by cfa [b1661].
- 2-Acyl-sn-glycero-3-phosphoethanolamine (n-C18:1) + Phosphatidylglycerol (dioctadec-11-enoyl, n-C18:1) -> Acyl phosphatidylglycerol (n-C18:1) + Sn-Glycero-3-phosphoethanolamine in the cytosol. Lysophospholipase L2 (acyltransferase, 2-acyl-glycerophosphoethanolamine, n-C18:1), encoded by pldB [b3825].
- 2-Acyl-sn-glycero-3-phosphoglycerol (n-C18:1) + Phosphatidylglycerol (dioctadec-11-enoyl, n-C18:1) -> Acyl phosphatidylglycerol (n-C18:1) + Glycerophosphoglycerol in the cytosol. Lysophospholipase L2 (acyltransferase, 2-acyl-glycerophosphoglycerol, n-C18:1), encoded by pldB [b3825].
- CDP-1,2-dioctadec-11-enoylglycerol + L-Serine -> CMP + H+ + Phosphatidylserine (dioctadec-11-enoyl, n-C18:1) in the cytosol. Phosphatidylserine syntase (n-C18:1) (EC 2.7.8.8), encoded by pssA [b2585].
- H+ + Phosphatidylserine (dioctadec-11-enoyl, n-C18:1) -> CO2 + Phosphatidylethanolamine (dioctadec-11-enoyl, n-C18:1) in the cytosol. Phosphatidylserine decarboxylase (n-C18:1) (EC 4.1.1.65), encoded by psd [b4160].
- 2 S-Adenosyl-L-methionine + Phosphatidylethanolamine (dioctadec-11-enoyl, n-C18:1) -> 2 S-Adenosyl-L-homocysteine + Cyclopropane phosphatidylethanolamine (dioctadec-11,12-cyclo-anoyl, n-C18:0 cyclo) + 2 H+ in the cytosol. Cyclopropane fatty acid synthase (Phosphatidylethanolamine, n-C18:0) (EC 2.1.1.79), encoded by cfa [b1661].
- Dodecanoyl-ACP (n-C12:0ACP) + Glycerol 3-phosphate -> 1-dodecanoyl-sn-glycerol 3-phosphate + Acyl carrier protein in the cytosol. Glycerol-3-phosphate acyltransferase (C12:0) (EC 2.3.1.15), encoded by acpP [b1094] and plsB [b4041].
- Glycerol 3-phosphate + Myristoyl-ACP (n-C14:0ACP) -> 1-tetradecanoyl-sn-glycerol 3-phosphate + Acyl carrier protein in the cytosol. Glycerol-3-phosphate acyltransferase (C14:0) (EC 2.3.1.15), encoded by acpP [b1094] and plsB [b4041].
- Glycerol 3-phosphate + Cis-tetradec-7-enoyl-[acyl-carrier protein] (n-C14:1) -> 1-tetradec-7-enoyl-sn-glycerol 3-phosphate + Acyl carrier protein in the cytosol. Glycerol-3-phosphate acyltransferase (C14:1) (EC 2.3.1.15), encoded by acpP [b1094] and plsB [b4041].
- Glycerol 3-phosphate + Palmitoyl-ACP (n-C16:0ACP) -> 1-hexadecanoyl-sn-glycerol 3-phosphate + Acyl carrier protein in the cytosol. Glycerol-3-phosphate acyltransferase (C16:0) (EC 2.3.1.15), encoded by acpP [b1094] and plsB [b4041].
- Glycerol 3-phosphate + Cis-hexadec-9-enoyl-[acyl-carrier protein] (n-C16:1) -> 1-hexadec-9-enoyl-sn-glycerol 3-phosphate + Acyl carrier protein in the cytosol. Glycerol-3-phosphate acyltransferase (C16:1) (EC 2.3.1.15), encoded by acpP [b1094] and plsB [b4041].
- Glycerol 3-phosphate + Octadecanoyl-ACP (n-C18:0ACP) -> 1-octadecanoyl-sn-glycerol 3-phosphate + Acyl carrier protein in the cytosol. Glycerol-3-phosphate acyltransferase (C18:0) (EC 2.3.1.15), encoded by acpP [b1094] and plsB [b4041].
- Glycerol 3-phosphate + Cis-octadec-11-enoyl-[acyl-carrier protein] (n-C18:1) -> 1-octadec-11-enoyl-sn-glycerol 3-phosphate + Acyl carrier protein in the cytosol. Glycerol-3-phosphate acyltransferase (C18:1) (EC 2.3.1.15), encoded by acpP [b1094] and plsB [b4041].
- CDP-1,2-ditetradecanoylglycerol + L-Serine -> CMP + H+ + Phosphatidylserine (ditetradecanoyl, n-C14:0) in the cytosol. Phosphatidylserine syntase (n-C14:0), encoded by pssA [b2585].
- H+ + Phosphatidylserine (ditetradecanoyl, n-C14:0) -> CO2 + Phosphatidylethanolamine (ditetradecanoyl, n-C14:0) in the cytosol. Phosphatidylserine decarboxylase (n-C14:0), encoded by psd [b4160].
- 2-Acyl-sn-glycero-3-phosphoglycerol (n-C12:0) + Phosphatidylglycerol (didodecanoyl, n-C12:0) -> Acyl phosphatidylglycerol (n-C12:0) + Glycerophosphoglycerol in the cytosol. Lysophospholipase L2 (acyltransferase, 2-acyl-glycerophosphoglycerol, n-C12:0), encoded by pldB [b3825].
- CDP-1,2-didodecanoylglycerol + L-Serine -> CMP + H+ + Phosphatidylserine (didodecanoyl, n-C12:0) in the cytosol. Phosphatidylserine syntase (n-C12:0) (EC 2.7.8.8), encoded by pssA [b2585].
- H+ + Phosphatidylserine (didodecanoyl, n-C12:0) -> CO2 + Phosphatidylethanolamine (didodecanoyl, n-C12:0) in the cytosol. Phosphatidylserine decarboxylase (n-C12:0) (EC 4.1.1.65), encoded by psd [b4160].
- Dodecanoly-phosphate (n-C12:0) + H2O -> Dodecanoate (n-C12:0) + 2 H+ + Phosphate in the cytosol. Acylphosphatase (C12:0), encoded by yccX [b0968].
- 2-Acyl-sn-glycero-3-phosphoethanolamine (n-C12:0) + ATP + Dodecanoate (n-C12:0) -> AMP + Phosphatidylethanolamine (didodecanoyl, n-C12:0) + Diphosphate in the cytosol. 2-acyl-glycerophospho-ethanolamine acyltransferase (n-C12:0), encoded by aas [b2836].
- 2-Acyl-sn-glycero-3-phosphoglycerol (n-C12:0) + ATP + Dodecanoate (n-C12:0) -> AMP + Phosphatidylglycerol (didodecanoyl, n-C12:0) + Diphosphate in the cytosol. 2-acyl-glycerophospho-glycerol acyltransferase (n-C12:0), encoded by aas [b2836].
- H+ + Myristoyl-ACP (n-C14:0ACP) + Phosphate -> Acyl carrier protein + Tetradecanoyl-phosphate (n-C14:0) in the cytosol. Acyl-(acyl carrier protein):phosphate acyltransferase (C14:0), encoded by acpP [b1094] and plsX [b1090].
- H2O + Tetradecanoyl-phosphate (n-C14:0) -> 2 H+ + Phosphate + Tetradecanoate (n-C14:0) in the cytosol. Acylphosphatase (C14:0), encoded by yccX [b0968].
- 2-Acyl-sn-glycero-3-phosphoethanolamine (n-C14:0) + ATP + Tetradecanoate (n-C14:0) -> AMP + Phosphatidylethanolamine (ditetradecanoyl, n-C14:0) + Diphosphate in the cytosol. 2-acyl-glycerophospho-ethanolamine acyltransferase (n-C14:0), encoded by aas [b2836].
- 2-Acyl-sn-glycero-3-phosphoglycerol (n-C14:0) + ATP + Tetradecanoate (n-C14:0) -> AMP + Phosphatidylglycerol (ditetradecanoyl, n-C14:0) + Diphosphate in the cytosol. 2-acyl-glycerophospho-glycerol acyltransferase (n-C14:0), encoded by aas [b2836].
- H+ + Phosphate + Cis-tetradec-7-enoyl-[acyl-carrier protein] (n-C14:1) -> Acyl carrier protein + Tetradecanoyl-phosphate (n-C14:1) in the cytosol. Acyl-(acyl carrier protein):phosphate acyltransferase (C14:1), encoded by acpP [b1094] and plsX [b1090].
- H2O + Tetradecanoyl-phosphate (n-C14:1) -> 2 H+ + Phosphate + Tetradecenoate (n-C14:1) in the cytosol. Acylphosphatase (C14:1), encoded by yccX [b0968].
- 2-Acyl-sn-glycero-3-phosphoethanolamine (n-C14:1) + ATP + Tetradecenoate (n-C14:1) -> AMP + Phosphatidylethanolamine (ditetradec-7-enoyl, n-C14:1) + Diphosphate in the cytosol. 2-acyl-glycerophospho-ethanolamine acyltransferase (n-C14:1), encoded by aas [b2836].
- 2-Acyl-sn-glycero-3-phosphoglycerol (n-C14:1) + ATP + Tetradecenoate (n-C14:1) -> AMP + Phosphatidylglycerol (ditetradec-7-enoyl, n-C14:1) + Diphosphate in the cytosol. 2-acyl-glycerophospho-glycerol acyltransferase (n-C14:1), encoded by aas [b2836].
- H+ + Palmitoyl-ACP (n-C16:0ACP) + Phosphate -> Acyl carrier protein + Hexadecanoyl-phosphate (n-C16:0) in the cytosol. Acyl-(acyl carrier protein):phosphate acyltransferase (C16:0), encoded by acpP [b1094] and plsX [b1090].
- H2O + Hexadecanoyl-phosphate (n-C16:0) -> 2 H+ + Hexadecanoate (n-C16:0) + Phosphate in the cytosol. Acylphosphatase (C16:0), encoded by yccX [b0968].
- 2-Acyl-sn-glycero-3-phosphoethanolamine (n-C16:0) + ATP + Hexadecanoate (n-C16:0) -> AMP + Phosphatidylethanolamine (dihexadecanoyl, n-C16:0) + Diphosphate in the cytosol. 2-acyl-glycerophospho-ethanolamine acyltransferase (n-C16:0) (EC 2.3.1.40), encoded by aas [b2836].
- 2-Acyl-sn-glycero-3-phosphoglycerol (n-C16:0) + ATP + Hexadecanoate (n-C16:0) -> AMP + Phosphatidylglycerol (dihexadecanoyl, n-C16:0) + Diphosphate in the cytosol. 2-acyl-glycerophospho-glycerol acyltransferase (n-C16:0), encoded by aas [b2836].
- H+ + Cis-hexadec-9-enoyl-[acyl-carrier protein] (n-C16:1) + Phosphate -> Acyl carrier protein + Hexadecanoyl-phosphate (n-C16:1) in the cytosol. Acyl-(acyl carrier protein):phosphate acyltransferase (C16:1), encoded by acpP [b1094] and plsX [b1090].
- H2O + Hexadecanoyl-phosphate (n-C16:1) -> 2 H+ + Hexadecenoate (n-C16:1) + Phosphate in the cytosol. Acylphosphatase (C16:1), encoded by yccX [b0968].
- 2-Acyl-sn-glycero-3-phosphoethanolamine (n-C16:1) + ATP + Hexadecenoate (n-C16:1) -> AMP + Phosphatidylethanolamine (dihexadec-9enoyl, n-C16:1) + Diphosphate in the cytosol. 2-acyl-glycerophospho-ethanolamine acyltransferase (n-C16:1), encoded by aas [b2836].
- 2-Acyl-sn-glycero-3-phosphoglycerol (n-C16:1) + ATP + Hexadecenoate (n-C16:1) -> AMP + Phosphatidylglycerol (dihexadec-9-enoyl, n-C16:1) + Diphosphate in the cytosol. 2-acyl-glycerophospho-glycerol acyltransferase (n-C16:1), encoded by aas [b2836].
- H+ + Octadecanoyl-ACP (n-C18:0ACP) + Phosphate -> Acyl carrier protein + Octadecanoyl-phosphate (n-C18:0) in the cytosol. Acyl-(acyl carrier protein):phosphate acyltransferase (C18:0), encoded by acpP [b1094] and plsX [b1090].
- H2O + Octadecanoyl-phosphate (n-C18:0) -> 2 H+ + Octadecanoate (n-C18:0) + Phosphate in the cytosol. Acylphosphatase (C18:0), encoded by yccX [b0968].
- 2-Acyl-sn-glycero-3-phosphoethanolamine (n-C18:0) + ATP + Octadecanoate (n-C18:0) -> AMP + Phosphatidylethanolamine (dioctadecanoyl, n-C18:0) + Diphosphate in the cytosol. 2-acyl-glycerophospho-ethanolamine acyltransferase (n-C18:0) (EC 2.3.1.40), encoded by aas [b2836].
- 2-Acyl-sn-glycero-3-phosphoglycerol (n-C18:0) + ATP + Octadecanoate (n-C18:0) -> AMP + Phosphatidylglycerol (dioctadecanoyl, n-C18:0) + Diphosphate in the cytosol. 2-acyl-glycerophospho-glycerol acyltransferase (n-C18:0), encoded by aas [b2836].
- H+ + Cis-octadec-11-enoyl-[acyl-carrier protein] (n-C18:1) + Phosphate -> Acyl carrier protein + Octadecanoyl-phosphate (n-C18:1) in the cytosol. Acyl-(acyl carrier protein):phosphate acyltransferase (C18:1), encoded by acpP [b1094] and plsX [b1090].
- H2O + Octadecanoyl-phosphate (n-C18:1) -> 2 H+ + Octadecenoate (n-C18:1) + Phosphate in the cytosol. Acylphosphatase (C18:1), encoded by yccX [b0968].
- 2-Acyl-sn-glycero-3-phosphoethanolamine (n-C18:1) + ATP + Octadecenoate (n-C18:1) -> AMP + Phosphatidylethanolamine (dioctadec-11-enoyl, n-C18:1) + Diphosphate in the cytosol. 2-acyl-glycerophospho-ethanolamine acyltransferase (n-C18:1), encoded by aas [b2836].

Subsystem: Glycerophospholipid metabolism